Model Exported from COBRA Toolbox (emilpaulitz/PCM): photorespiration
Organism: Arabidopsis thaliana
6 reactions and 11 genes.

reaction | equation | compartment | EC | gene rule | PMID
R03815: dihydrolipoylprotein:NAD+ oxidoreductase | NAD+ + (R)-N6-dihydrolipoyl-L-lysyl-(protein) <-> NADH + H+, proton + (R)-N6-lipoyl-L-lysyl-[protein] | chloroplast | 1.8.1.4 | lcl_SMMG02000004.1_prot_KAA3478165.1_454 and lcl_SMMG02000002.1_prot_KAA3485216.1_3132 and (lcl_SMMG02000005.1_prot_KAA3476098.1_256 or lcl_SMMG02000011.1_prot_KAA3456386.1_1361) and lcl_SMMG02000004.1_prot_KAA3477475.1_1147 | -
t_Gl: glycerate transporter | Glycerate [chloroplast] <-> D-glycerate [cytosol] + photorespiration exchange constraint [chloroplast] | several | - | - | -
t_GA: glycolate transporter | Glycolate [chloroplast] <-> Glycolate [cytosol] + photorespiration exchange constraint [chloroplast] | several | - | - | -
GCEAK_h: GCEA kinase | Adenosine 5-triphosphate + Glycerate -> Adenosine 5-diphosphate + H+, proton + 3-Phosphoglycerate | chloroplast | 2.7.1.31 | - | -
RBO_h: RuBisCO | O2, oxygen + Ribulose 1,5-bisphosphate + 3 rubisco carboxylation/oxygenation constraint -> 2 H+, proton + 3-Phosphoglycerate + 2-Phosphoglycolate | chloroplast | 4.1.1.39 | (rbcL_GeneID:30863238_ribulose and (lcl_SMMG02000005.1_prot_KAA3474601.1_1588 or lcl_SMMG02000005.1_prot_KAA3474602.1_1587)) or (rbcL_GeneID:30863238_ribulose and RBCS3B [At5g38410]) or (rbcL_GeneID:30863238_ribulose and (lcl_SMMG02000005.1_prot_KAA3474601.1_1588 or lcl_SMMG02000005.1_prot_KAA3474602.1_1587)) or (rbcL_GeneID:30863238_ribulose and (lcl_SMMG02000005.1_prot_KAA3474601.1_1588 or lcl_SMMG02000005.1_prot_KAA3474602.1_1587 or lcl_SMMG02000010.1_prot_KAA3459103.1_431)) | -
R01334: 2-phosphoglycolate phosphohydrolase | H2O, water + 2-Phosphoglycolate -> Orthophosphate + Glycolate | chloroplast | 3.1.3.18 | lcl_SMMG02000011.1_prot_KAA3457111.1_543 | -

Genes: lcl_SMMG02000011.1_prot_KAA3457111.1_543, lcl_SMMG02000004.1_prot_KAA3478165.1_454, lcl_SMMG02000002.1_prot_KAA3485216.1_3132, lcl_SMMG02000005.1_prot_KAA3476098.1_256, lcl_SMMG02000011.1_prot_KAA3456386.1_1361, lcl_SMMG02000004.1_prot_KAA3477475.1_1147, rbcL_GeneID:30863238_ribulose, lcl_SMMG02000005.1_prot_KAA3474601.1_1588, lcl_SMMG02000005.1_prot_KAA3474602.1_1587, RBCS3B, lcl_SMMG02000010.1_prot_KAA3459103.1_431